Microcystis_aeruginosa_TAIHU98_net_KBase_model (jackmeersman/ComputationalBiologyResearch): Glycolysis / Gluconeogenesis
Organism: Microcystis aeruginosa TAIHU98
23 reactions and 37 genes.
The model file names no subsystems; reactions are grouped by the subsystem or pathway that their identifiers have in BiGG, VMH, KEGG or MetaCyc, so a group may be only a fragment of its pathway.

reaction | equation | compartment | EC | gene rule | PMID
rxn00247_c0: ATP oxaloacetate carboxy lyase transphosphorylatingphosphoenolpyruvate forming | ATP + Oxaloacetate => ADP + CO2 + Phosphoenolpyruvate | cytosol_0 | 4.1.1.49 | kb|g.24499.CDS.1509 | -
rxn00519_c0: ITP oxaloacetate carboxy lyase adding ITP phosphoenolpyruvate forming | Oxaloacetate + ITP <=> CO2 + Phosphoenolpyruvate + IDP | cytosol_0 | 4.1.1.32 | kb|g.24499.CDS.3491 | -
rxn00148_c0: ATP pyruvate 2 O phosphotransferase | ATP + Pyruvate <=> ADP + Phosphoenolpyruvate + H+ | cytosol_0 | 2.7.1.40 | kb|g.24499.CDS.332 or kb|g.24499.CDS.377 | -
rxn00459_c0: 2 phospho D glycerate hydro lyase phosphoenolpyruvate forming | 2-Phospho-D-glycerate <=> H2O + Phosphoenolpyruvate | cytosol_0 | 4.2.1.11 | ((kb|g.24499.CDS.3066)) or ((kb|g.24499.CDS.5151)) | -
rxn00305_c0: GTP oxaloacetate carboxy lyase adding GTPphosphoenolpyruvate forming | Oxaloacetate + GTP => CO2 + GDP + Phosphoenolpyruvate | cytosol_0 | 4.1.1.32 | kb|g.24499.CDS.3491 | -
rxn00499_c0: (S)-Lactate:NAD+ oxidoreductase | NAD + L-Lactate <=> NADH + Pyruvate + H+ | cytosol_0 | 1.1.1.27 | ((kb|g.24499.CDS.3179)) or ((kb|g.24499.CDS.3179)) | -
rxn00011_c0: pyruvate thiamin diphosphate acetaldehydetransferase decarboxylating | Pyruvate + TPP + H+ => CO2 + 2-Hydroxyethyl-ThPP | cytosol_0 | 1.2.4.1, 2.2.1.6, 4.1.1.1 | ((kb|g.24499.CDS.5031)) or ((kb|g.24499.CDS.4914 or kb|g.24499.CDS.557) and (kb|g.24499.CDS.141)) or ((kb|g.24499.CDS.666) and (kb|g.24499.CDS.4056)) or ((kb|g.24499.CDS.5031)) | -
rxn02342_c0: 2-(alpha-Hydroxyethyl)thiamine diphosphate:lipoamide | Lipoamide + 2-Hydroxyethyl-ThPP <=> TPP + S-Acetyldihydrolipoamide | cytosol_0 | 1.2.4.1 | (kb|g.24499.CDS.4056) and (kb|g.24499.CDS.666) | -
rxn00544_c0: rxn00544 | TPP + Acetaldehyde <=> 2-Hydroxyethyl-ThPP | cytosol_0 | 4.1.1.1 | ((kb|g.24499.CDS.5031)) or ((kb|g.24499.CDS.5031)) | -
rxn01871_c0: acetyl-CoA:enzyme N6-(dihydrolipoyl)lysine S-acetyltransferase | Acetyl-CoA + Dihydrolipoamide <=> CoA + S-Acetyldihydrolipoamide | cytosol_0 | 2.3.1.12 | kb|g.24499.CDS.1935 | -
rxn01169_c0: ATP beta D glucose 6 phosphotransferase | ATP + beta-D-Glucose <=> ADP + H+ + beta-D-Glucose 6-phosphate | cytosol_0 | 2.7.1.1, 2.7.1.2 | kb|g.24499.CDS.4036 or kb|g.24499.CDS.63 or kb|g.24499.CDS.2837 or kb|g.24499.CDS.4665 | -
rxn02380_c0: beta-D-Glucose 6-phosphate ketol-isomerase | beta-D-Glucose 6-phosphate <=> D-fructose-6-phosphate | cytosol_0 | 5.3.1.9 | kb|g.24499.CDS.2499 | -
rxn01977_c0: alpha-D-Glucose 6-phosphate ketol-isomerase | D-glucose-6-phosphate <=> beta-D-Glucose 6-phosphate | cytosol_0 | 5.1.3.15, 5.3.1.9 | kb|g.24499.CDS.2499 | -
rxn01106_c0: 2-Phospho-D-glycerate 2,3-phosphomutase | 2-Phospho-D-glycerate <=> 3-Phosphoglycerate | cytosol_0 | 5.4.2.1, 5.4.2.11, 5.4.2.12 | ((kb|g.24499.CDS.409 or kb|g.24499.CDS.3710)) or ((kb|g.24499.CDS.3857)) | -
rxn01100_c0: ATP:3-phospho-D-glycerate 1-phosphotransferase | ATP + 3-Phosphoglycerate <=> ADP + 1,3-Bisphospho-D-glycerate | cytosol_0 | 2.7.2.3 | kb|g.24499.CDS.2793 | -
rxn00781_c0: D-Glyceraldehyde-3-phosphate:NAD+ oxidoreductase(phosphorylating) | NAD + Phosphate + Glyceraldehyde3-phosphate <=> NADH + H+ + 1,3-Bisphospho-D-glycerate | cytosol_0 | 1.2.1.12, 1.2.1.59 | kb|g.24499.CDS.5007 | -
rxn01216_c0: 3 phospho D glycerate 1 2 phosphomutase | H+ + 1,3-Bisphospho-D-glycerate <=> DPG | cytosol_0 | 5.4.2.1, 5.4.2.4 | kb|g.24499.CDS.3369 or kb|g.24499.CDS.2199 or kb|g.24499.CDS.4157 or kb|g.24499.CDS.1896 | -
rxn00782_c0: D-Glyceraldehyde-3-phosphate:NADP+ oxidoreductase(phosphorylating) | NADPH + H+ + 1,3-Bisphospho-D-glycerate => NADP + Phosphate + Glyceraldehyde3-phosphate | cytosol_0 | 1.2.1.13, 1.2.1.59 | ((kb|g.24499.CDS.863)) or ((kb|g.24499.CDS.4770)) | -
rxn00747_c0: D glyceraldehyde 3 phosphate aldose ketose isomerase | Glyceraldehyde3-phosphate <=> Glycerone-phosphate | cytosol_0 | 5.3.1.1 | kb|g.24499.CDS.682 | -
rxn00543_c0: Ethanol:NAD+ oxidoreductase | NAD + Ethanol <=> NADH + H+ + Acetaldehyde | cytosol_0 | 1.1.1.1, 1.1.1.71 | ((kb|g.24499.CDS.4231 or kb|g.24499.CDS.4230)) or ((kb|g.24499.CDS.4231 or kb|g.24499.CDS.4230)) | -
rxn00506_c0: Acetaldehyde:NAD+ oxidoreductase | H2O + NAD + Acetaldehyde => NADH + Acetate + 2 H+ | cytosol_0 | 1.2.1.3, 1.2.1.5 | kb|g.24499.CDS.4954 | -
rxn00175_c0: Acetate:CoA ligase (AMP-forming) | ATP + CoA + Acetate <=> PPi + AMP + Acetyl-CoA + H+ | cytosol_0 | 6.2.1.1 | kb|g.24499.CDS.1607 | -
rxn00704_c0: alpha-D-Glucose 1-phosphate 1,6-phosphomutase | Glucose-1-phosphate <=> D-glucose-6-phosphate | cytosol_0 | 5.4.2.2, 5.4.2.5 | ((kb|g.24499.CDS.2029)) or ((kb|g.24499.CDS.3252)) | -

Genes: kb|g.24499.CDS.1509, kb|g.24499.CDS.4056, kb|g.24499.CDS.666, kb|g.24499.CDS.3491, kb|g.24499.CDS.5031, kb|g.24499.CDS.332, kb|g.24499.CDS.377, kb|g.24499.CDS.5007, kb|g.24499.CDS.4954, kb|g.24499.CDS.2499, kb|g.24499.CDS.3179, kb|g.24499.CDS.682, kb|g.24499.CDS.1935, kb|g.24499.CDS.4036, kb|g.24499.CDS.63, kb|g.24499.CDS.2837, kb|g.24499.CDS.4665, kb|g.24499.CDS.2793, kb|g.24499.CDS.409, kb|g.24499.CDS.3710, kb|g.24499.CDS.3857, kb|g.24499.CDS.4231, kb|g.24499.CDS.4230, kb|g.24499.CDS.4914, kb|g.24499.CDS.557, kb|g.24499.CDS.141, kb|g.24499.CDS.3066, kb|g.24499.CDS.5151, kb|g.24499.CDS.1607, kb|g.24499.CDS.3369, kb|g.24499.CDS.2199, kb|g.24499.CDS.4157, kb|g.24499.CDS.1896, kb|g.24499.CDS.863, kb|g.24499.CDS.4770, kb|g.24499.CDS.2029, kb|g.24499.CDS.3252